1946696.0 (lanl/friendlyNets): Glycerolipid metabolism
Organism: Lachnoclostridium sp. UBA6475
4 reactions and 12 genes.
The model file names no subsystems; reactions are grouped by the subsystem or pathway that their identifiers have in BiGG, VMH, KEGG or MetaCyc, so a group may be only a fragment of its pathway.

1. glycerol:NAD+ 2-oxidoreductase (rxn00762_c0), EC 1.1.1.6
   NAD + Glycerol <=> Glycerone + NADH + H+  (cytosol)
   Genes: WP_236945751.1 or WP_065549419.1

2. ATP:glycerone phosphotransferase (rxn00744_c0), EC 2.7.1.29
   ATP + Glycerone => ADP + H+ + Glycerone-phosphate  (cytosol)
   Genes: WP_065548853.1 or WP_065551800.1

3. ATP:glycerol 3-phosphotransferase (rxn00615_c0), EC 2.7.1.30
   ATP + Glycerol => ADP + H+ + Glycerol-3-phosphate  (cytosol)
   Genes: WP_065547982.1 or WP_065547614.1

4. Glycerol:NAD+ oxidoreductase (rxn00763_c0), EC 1.1.1.-, 1.1.1.1, 1.1.1.21
   NAD + Glycerol <=> NADH + H+ + D-Glyceraldehyde  (cytosol)
   Genes: WP_065548364.1 or WP_065547255.1 or WP_065549340.1 or WP_065550175.1 or WP_065548819.1 or WP_065551153.1

Genes: WP_236945751.1, WP_065549419.1, WP_065547982.1, WP_065547614.1, WP_065548364.1, WP_065547255.1, WP_065549340.1, WP_065550175.1, WP_065548819.1, WP_065551153.1, WP_065548853.1, WP_065551800.1